Nucleotide metabolism - Arsenophonus sp. aPb
KEGG pathway arse01232
Organism: Arsenophonus sp. aPb (Prokaryotes > Bacteria > Enterobacteria > Arsenophonus)
The steps and any description are KEGG's general ones. This genome's genes are matched to them by orthology.
Only part of this genome's gene assignments is listed here.
Class: Pathway map

## Deoxyribonucleotide biosynthesis, ADP/GDP/CDP/UDP => dATP/dGTP/dCTP/dUTP (module M00053, complete in this genome)
1) ADP => dADP. dADP + Thioredoxin disulfide + H2O <=> Thioredoxin + ADP (R02017, EC 1.17.4.1). Catalysed by ribonucleoside-diphosphate reductase alpha chain: nrdE (QE177_04075), nrdA (QE177_09175); ribonucleoside-diphosphate reductase beta chain: nrdF (QE177_04070), nrdB (QE177_09180).
2) dADP <=> dATP. ATP + dADP <=> ADP + dATP (R01137, EC 2.7.4.6). Catalysed by nucleoside-diphosphate kinase: ndk (QE177_09735).
3) New starting compound: GDP => dGDP. dGDP + Thioredoxin disulfide + H2O <=> GDP + Thioredoxin (R02019, EC 1.17.4.1). Catalysed by ribonucleoside-diphosphate reductase alpha chain: nrdE, nrdA; ribonucleoside-diphosphate reductase beta chain: nrdF, nrdB.
4) dGDP <=> dGTP. ATP + dGDP <=> ADP + dGTP (R01857, EC 2.7.4.6). Catalysed by nucleoside-diphosphate kinase: ndk.
5) New starting compound: CDP => dCDP. dCDP + Thioredoxin disulfide + H2O <=> Thioredoxin + CDP (R02024, EC 1.17.4.1). Catalysed by ribonucleoside-diphosphate reductase alpha chain: nrdE, nrdA; ribonucleoside-diphosphate reductase beta chain: nrdF, nrdB.
6) dCDP <=> dCTP. ATP + dCDP <=> ADP + dCTP (R02326, EC 2.7.4.6). Catalysed by nucleoside-diphosphate kinase: ndk.
7) New starting compound: UDP <=> dUDP. dUDP + Thioredoxin disulfide + H2O <=> Thioredoxin + UDP (R02018, EC 1.17.4.1). Catalysed by ribonucleoside-diphosphate reductase alpha chain: nrdE, nrdA; ribonucleoside-diphosphate reductase beta chain: nrdF, nrdB.
8) dUDP <=> dUTP. ATP + dUDP <=> ADP + dUTP (R02331, EC 2.7.4.6). Catalysed by nucleoside-diphosphate kinase: ndk.

## Pyrimidine ribonucleotide biosynthesis, UMP => UDP/UTP,CDP/CTP (module M00052, complete in this genome)
1) UMP <=> UDP. ATP + UMP <=> ADP + UDP (R00158, EC 2.7.4.22). Catalysed by uridylate kinase: pyrH (QE177_02625).
2) UDP <=> UTP. ATP + UDP <=> ADP + UTP (R00156, EC 2.7.4.6). Catalysed by nucleoside-diphosphate kinase: ndk.
3) UTP => CTP. ATP + UTP + Ammonia <=> ADP + Orthophosphate + CTP (R00571, EC 6.3.4.2). Catalysed by CTP synthase: pyrG (QE177_03180). Alternatively: ATP + UTP + L-Glutamine + H2O <=> ADP + Orthophosphate + CTP + L-Glutamate (R00573, EC 6.3.4.2). Catalysed by CTP synthase: pyrG.
4) CTP <=> CDP. ATP + CDP <=> ADP + CTP (R00570, EC 2.7.4.6). Catalysed by nucleoside-diphosphate kinase: ndk.

## Pyrimidine deoxyribonucleotide biosynthesis, UDP => dTTP (module M00938, complete in this genome)
1) UDP <=> dUDP. Reaction R02018 (nrdE, nrdA, nrdF, nrdB), as in step 7 of module M00053.
2) dUDP <=> dUTP. Reaction R02331 (ndk), as in step 8 of module M00053.
3) dUTP => dUMP. dUTP + H2O <=> dUMP + Diphosphate (R02100, EC 3.6.1.23). Catalysed by dUTP diphosphatase: dut (QE177_00560).
4) dUMP => dTMP. Reaction R02101 or R06613.
5) dTMP => dTDP. ATP + dTMP <=> ADP + dTDP (R02094, EC 2.7.4.9). Catalysed by dTMP kinase: tmk (QE177_08675).
6) dTDP <=> dTTP. ATP + dTDP <=> ADP + dTTP (R02093, EC 2.7.4.6). Catalysed by nucleoside-diphosphate kinase: ndk.

## Adenine ribonucleotide biosynthesis, IMP => ADP,ATP (module M00049, complete in this genome)
1) IMP => N6-(1,2-Dicarboxyethyl)-AMP. Reaction R01135.
2) N6-(1,2-Dicarboxyethyl)-AMP => AMP. N6-(1,2-Dicarboxyethyl)-AMP <=> Fumarate + AMP (R01083, EC 4.3.2.2). Catalysed by adenylosuccinate lyase: purB (QE177_08555).
3) AMP <=> ADP. Reaction R00127 or R00333.
4) ADP <=> ATP. ATP + NDP <=> ADP + Nucleoside triphosphate (R00331, EC 2.7.4.6). Catalysed by nucleoside-diphosphate kinase: ndk.

## Guanine ribonucleotide biosynthesis, IMP => GDP,GTP (module M00050, partly present)
1) IMP => Xanthosine 5'-phosphate. Reaction R01130.
2) Xanthosine 5'-phosphate => GMP. ATP + Xanthosine 5'-phosphate + Ammonia <=> AMP + Diphosphate + GMP (R01230, EC 6.3.5.2). Catalysed by GMP synthase (glutamine-hydrolysing): guaA (QE177_07745). Alternatively: ATP + Xanthosine 5'-phosphate + L-Glutamine + H2O <=> AMP + Diphosphate + GMP + L-Glutamate (R01231, EC 6.3.5.2). Catalysed by GMP synthase (glutamine-hydrolysing): guaA.
3) GMP <=> GDP. ATP + GMP <=> ADP + GDP (R00332, EC 2.7.4.8). Catalysed by guanylate kinase: gmk (QE177_13990).
4) GDP <=> GTP. ATP + GDP <=> ADP + GTP (R00330, EC 2.7.4.6). Catalysed by nucleoside-diphosphate kinase: ndk.

## Adenine ribonucleotide degradation, AMP => Urate (module M00958, partly present)
1) AMP => IMP. Reaction R00181.
2) IMP => Inosine. IMP + H2O <=> Inosine + Orthophosphate (R01126, EC 3.1.3.5). Catalysed by 5'/3'-nucleotidase: surE (QE177_02815); 5'-nucleotidase / UDP-sugar diphosphatase: ushA (QE177_11070).
3) From the substrate of step 1: AMP => Adenosine. AMP + H2O <=> Adenosine + Orthophosphate (R00183, EC 3.1.3.5). Catalysed by 5'/3'-nucleotidase: surE; 5'-nucleotidase / UDP-sugar diphosphatase: ushA.
4) Adenosine => Inosine. Reaction R01560.
5) Inosine <=> Hypoxanthine. Inosine + Orthophosphate <=> Hypoxanthine + alpha-D-Ribose 1-phosphate (R01863, EC 2.4.2.1). Catalysed by purine-nucleoside phosphorylase: deoD (QE177_11665).
6) Hypoxanthine => Xanthine. Hypoxanthine + NAD+ + H2O <=> Xanthine + NADH + H+ (R01768, EC 1.17.1.4). Catalysed by xanthine dehydrogenase molybdenum-binding subunit: xdhA (QE177_01915); xanthine dehydrogenase FAD-binding subunit: xdhB (QE177_01910); xanthine dehydrogenase iron-sulfur-binding subunit: xdhC (QE177_01905).
7) Xanthine => Urate. Xanthine + NAD+ + H2O <=> Urate + NADH + H+ (R02103, EC 1.17.1.4). Catalysed by xanthine dehydrogenase molybdenum-binding subunit: xdhA; xanthine dehydrogenase FAD-binding subunit: xdhB; xanthine dehydrogenase iron-sulfur-binding subunit: xdhC.

## Guanine ribonucleotide degradation, GMP => Urate (module M00959, partly present)
1) GMP => Guanosine. GMP + H2O <=> Guanosine + Orthophosphate (R01227, EC 3.1.3.5). Catalysed by 5'/3'-nucleotidase: surE; 5'-nucleotidase / UDP-sugar diphosphatase: ushA.
2) Guanosine <=> Guanine. Guanosine + Orthophosphate <=> Guanine + alpha-D-Ribose 1-phosphate (R02147, EC 2.4.2.1). Catalysed by purine-nucleoside phosphorylase: deoD.
3) Guanine => Xanthine. Reaction R01676.
4) Xanthine => Urate. Reaction R02103 (xdhA, xdhB, xdhC), as in step 7 of module M00958.

## Further reactions
  AMP => Adenine. AMP + H2O <=> Adenine + D-Ribose 5-phosphate (R00182, EC 3.2.2.4). Catalysed by pyrimidine/purine-5'-nucleotide nucleosidase: ppnN (QE177_02570).
  Adenine <=> AMP. AMP + Diphosphate <=> Adenine + 5-Phospho-alpha-D-ribose 1-diphosphate (R00190, EC 2.4.2.7). Catalysed by adenine phosphoribosyltransferase: apt (QE177_11120).
  Hypoxanthine => IMP. IMP + Diphosphate <=> Hypoxanthine + 5-Phospho-alpha-D-ribose 1-diphosphate (R01132, EC 2.4.2.8). Catalysed by hypoxanthine phosphoribosyltransferase: hpt (QE177_03095).
  dGMP => Deoxyguanosine. dGMP + H2O <=> Deoxyguanosine + Orthophosphate (R01968, EC 3.1.3.5, 3.1.3.89). Catalysed by 5'/3'-nucleotidase: surE; 5'-deoxynucleotidase: yfbR (QE177_09315); 5'-nucleotidase / UDP-sugar diphosphatase: ushA.
  Deoxyguanosine <=> Guanine. Deoxyguanosine + Orthophosphate <=> Guanine + 2-Deoxy-D-ribose 1-phosphate (R01969, EC 2.4.2.1). Catalysed by purine-nucleoside phosphorylase: deoD.
  Guanine => GMP. GMP + Diphosphate <=> Guanine + 5-Phospho-alpha-D-ribose 1-diphosphate (R01229, EC 2.4.2.22, 2.4.2.8). Catalysed by hypoxanthine phosphoribosyltransferase: hpt; xanthine phosphoribosyltransferase: gpt (QE177_03815).
  dGMP <=> dGDP. ATP + dGMP <=> ADP + dGDP (R02090, EC 2.7.4.8). Catalysed by guanylate kinase: gmk.
  CMP => Cytosine. CMP + H2O <=> Cytosine + D-Ribose 5-phosphate (R00510, EC 3.2.2.10). Catalysed by pyrimidine/purine-5'-nucleotide nucleosidase: ppnN.
  Uracil => UMP. UMP + Diphosphate <=> Uracil + 5-Phospho-alpha-D-ribose 1-diphosphate (R00966, EC 2.4.2.9). Catalysed by uracil phosphoribosyltransferase: upp (QE177_07865).
  UMP => Uridine. UMP + H2O <=> Uridine + Orthophosphate (R00963, EC 3.1.3.5). Catalysed by 5'/3'-nucleotidase: surE; 5'-nucleotidase / UDP-sugar diphosphatase: ushA.
  Uridine => UMP. ATP + Uridine <=> ADP + UMP (R00964, EC 2.7.1.48). Catalysed by uridine kinase: udk (QE177_06085).
  UMP => Uracil. UMP + H2O <=> Uracil + D-Ribose 5-phosphate (R12955, EC 3.2.2.10). Catalysed by pyrimidine/purine-5'-nucleotide nucleosidase: ppnN.
  Uridine => UMP. GTP + Uridine <=> GDP + UMP (R00968, EC 2.7.1.48). Catalysed by uridine kinase: udk.
  Uridine <=> Uracil. Uridine + Orthophosphate <=> Uracil + alpha-D-Ribose 1-phosphate (R01876, EC 2.4.2.3). Catalysed by uridine phosphorylase: udp (QE177_11865).
  CMP => Cytidine. CMP + H2O <=> Cytidine + Orthophosphate (R00511, EC 3.1.3.5). Catalysed by 5'/3'-nucleotidase: surE; 5'-nucleotidase / UDP-sugar diphosphatase: ushA.
  Cytidine => CMP. ATP + Cytidine <=> ADP + CMP (R00513, EC 2.7.1.48). Catalysed by uridine kinase: udk.
  CMP <=> CDP. ATP + CMP <=> ADP + CDP (R00512, EC 2.7.4.25). Catalysed by CMP/dCMP kinase: cmk (QE177_05230).
  Cytidine => CMP. GTP + Cytidine <=> GDP + CMP (R00517, EC 2.7.1.48). Catalysed by uridine kinase: udk.
  dUMP => dUDP. ATP + dUMP <=> ADP + dUDP (R02098, EC 2.7.4.9). Catalysed by dTMP kinase: tmk.
  dUMP => Deoxyuridine. dUMP + H2O <=> Deoxyuridine + Orthophosphate (R02102, EC 3.1.3.5, 3.1.3.89). Catalysed by 5'/3'-nucleotidase: surE; 5'-deoxynucleotidase: yfbR; 5'-nucleotidase / UDP-sugar diphosphatase: ushA.
  Deoxyuridine => dUMP. ATP + Deoxyuridine <=> ADP + dUMP (R02099, EC 2.7.1.21). Catalysed by thymidine kinase: QE177_07335.
  dCMP => Deoxycytidine. dCMP + H2O <=> Deoxycytidine + Orthophosphate (R01664, EC 3.1.3.5, 3.1.3.89). Catalysed by 5'/3'-nucleotidase: surE; 5'-deoxynucleotidase: yfbR; 5'-nucleotidase / UDP-sugar diphosphatase: ushA.
  dCMP <=> dCDP. ATP + dCMP <=> ADP + dCDP (R01665, EC 2.7.4.25). Catalysed by CMP/dCMP kinase: cmk.
  dCTP => dUTP. dCTP + H2O <=> dUTP + Ammonia (R02325, EC 3.5.4.13). Catalysed by dCTP deaminase: dcd (QE177_06090).
  dTMP => Thymidine. dTMP + H2O <=> Thymidine + Orthophosphate (R01569, EC 3.1.3.5, 3.1.3.89). Catalysed by 5'/3'-nucleotidase: surE; 5'-deoxynucleotidase: yfbR; 5'-nucleotidase / UDP-sugar diphosphatase: ushA.
  Thymidine => dTMP. ATP + Thymidine <=> ADP + dTMP (R01567, EC 2.7.1.21). Catalysed by thymidine kinase: QE177_07335.
  dTMP => Thymine. dTMP + H2O <=> Thymine + 2-Deoxy-D-ribose 1-phosphate (R12956, EC 3.2.2.10). Catalysed by pyrimidine/purine-5'-nucleotide nucleosidase: ppnN.
  dTTP => dTMP. dTTP + H2O <=> dTMP + Diphosphate (R11323, EC 3.6.1.9). Catalysed by nucleoside triphosphate diphosphatase: mazG (QE177_03175).
  Adenosine <=> Adenine. Adenosine + Orthophosphate <=> Adenine + alpha-D-Ribose 1-phosphate (R01561, EC 2.4.2.1). Catalysed by purine-nucleoside phosphorylase: deoD.
  Xanthine => Xanthosine 5'-phosphate. Xanthosine 5'-phosphate + Diphosphate <=> Xanthine + 5-Phospho-alpha-D-ribose 1-diphosphate (R02142, EC 2.4.2.22, 2.4.2.8). Catalysed by hypoxanthine phosphoribosyltransferase: hpt; xanthine phosphoribosyltransferase: gpt.
  Xanthosine 5'-phosphate => Xanthosine. Xanthosine 5'-phosphate + H2O <=> Xanthosine + Orthophosphate (R02719, EC 3.1.3.5). Catalysed by 5'/3'-nucleotidase: surE; 5'-nucleotidase / UDP-sugar diphosphatase: ushA.
  Xanthosine <=> Xanthine. Xanthosine + Orthophosphate <=> Xanthine + alpha-D-Ribose 1-phosphate (R02297, EC 2.4.2.1). Catalysed by purine-nucleoside phosphorylase: deoD.
  ATP => AMP. ATP + H2O <=> AMP + Diphosphate (R00087, EC 3.6.1.9). Catalysed by nucleoside triphosphate diphosphatase: mazG.
  ATP => dATP. ATP + Formate <=> dATP + CO2 + H2O (R11634, EC 1.1.98.6). Catalysed by ribonucleoside-triphosphate reductase (formate): nrdD (QE177_01465).
  GTP => GMP. GTP + H2O <=> GMP + Diphosphate (R00426, EC 3.6.1.9). Catalysed by nucleoside triphosphate diphosphatase: mazG.
  GTP => dGTP. GTP + Formate <=> dGTP + CO2 + H2O (R11633, EC 1.1.98.6). Catalysed by ribonucleoside-triphosphate reductase (formate): nrdD.
  UTP => UMP. UTP + H2O <=> UMP + Diphosphate (R00662, EC 3.6.1.9). Catalysed by nucleoside triphosphate diphosphatase: mazG.
  UTP => dUTP. UTP + Formate <=> dUTP + CO2 + H2O (R11635, EC 1.1.98.6). Catalysed by ribonucleoside-triphosphate reductase (formate): nrdD.
  CTP => CMP. CTP + H2O <=> CMP + Diphosphate (R00515, EC 3.6.1.9). Catalysed by nucleoside triphosphate diphosphatase: mazG.
  CTP => dCTP. CTP + Formate <=> dCTP + CO2 + H2O (R11636, EC 1.1.98.6). Catalysed by ribonucleoside-triphosphate reductase (formate): nrdD.
  XTP => Xanthosine 5'-phosphate. XTP + H2O <=> Xanthosine 5'-phosphate + Diphosphate (R02720, EC 3.6.1.66). Catalysed by XTP/dITP diphosphohydrolase: rdgB (QE177_03665).
  dIDP <=> dITP. ATP + dIDP <=> ADP + dITP (R03530, EC 2.7.4.6). Catalysed by nucleoside-diphosphate kinase: ndk.
  dITP => 2'-Deoxyinosine 5'-phosphate. dITP + H2O <=> 2'-Deoxyinosine 5'-phosphate + Diphosphate (R03531, EC 3.6.1.66). Catalysed by XTP/dITP diphosphohydrolase: rdgB.
  2'-Deoxyinosine 5'-phosphate => Deoxyinosine. 2'-Deoxyinosine 5'-phosphate + H2O <=> Deoxyinosine + Orthophosphate (R12958, EC 3.1.3.5, 3.1.3.89). Catalysed by 5'/3'-nucleotidase: surE; 5'-deoxynucleotidase: yfbR; 5'-nucleotidase / UDP-sugar diphosphatase: ushA.
  Deoxyinosine <=> Hypoxanthine. Deoxyinosine + Orthophosphate <=> Hypoxanthine + 2-Deoxy-D-ribose 1-phosphate (R02748, EC 2.4.2.1). Catalysed by purine-nucleoside phosphorylase: deoD.
  XTP => XDP. XTP + H2O <=> XDP + Orthophosphate (R12589, EC 3.6.1.73). Catalysed by inosine/xanthosine triphosphatase: yjjX (QE177_11625).
  ITP => IDP. ITP + H2O <=> IDP + Orthophosphate (R00719, EC 3.6.1.73). Catalysed by inosine/xanthosine triphosphatase: yjjX.
  IDP <=> ITP. ATP + IDP <=> ADP + ITP (R00722, EC 2.7.4.6). Catalysed by nucleoside-diphosphate kinase: ndk.
  dAMP => Deoxyadenosine. dAMP + H2O <=> Deoxyadenosine + Orthophosphate (R02088, EC 3.1.3.5, 3.1.3.89). Catalysed by 5'/3'-nucleotidase: surE; 5'-deoxynucleotidase: yfbR; 5'-nucleotidase / UDP-sugar diphosphatase: ushA.
  Deoxyadenosine <=> Adenine. Deoxyadenosine + Orthophosphate <=> Adenine + 2-Deoxy-D-ribose 1-phosphate (R02557, EC 2.4.2.1). Catalysed by purine-nucleoside phosphorylase: deoD.

## Modules complete in this genome
  Adenine ribonucleotide biosynthesis, IMP => ADP,ATP (M00049)
  Pyrimidine ribonucleotide biosynthesis, UMP => UDP/UTP,CDP/CTP (M00052)
  Deoxyribonucleotide biosynthesis, ADP/GDP/CDP/UDP => dATP/dGTP/dCTP/dUTP (M00053)
  Pyrimidine deoxyribonucleotide biosynthesis, UDP => dTTP (M00938)
